A KEGG organism pathway
Organism: Paenibacillus polymyxa SQR-21 (Prokaryotes > Bacteria > Bacilli > Paenibacillus)
The steps and any description are KEGG's general ones. This genome's genes are matched to them by orthology.

Reactions:
- D-Glucose 1-phosphate => dTDP-glucose. dTTP + D-Glucose 1-phosphate <=> Diphosphate + dTDP-glucose (R02328, EC 2.7.7.24). Catalysed by glucose-1-phosphate thymidylyltransferase: rfbA (PPSQR21_040770), PPSQR21_045860.
- dTDP-glucose => dTDP-4-oxo-6-deoxy-D-glucose. dTDP-glucose <=> dTDP-4-oxo-6-deoxy-D-glucose + H2O (R06513, EC 4.2.1.46). Catalysed by dTDP-glucose 4,6-dehydratase: rfbB (PPSQR21_045820).

Name of this pathway: Acarbose and validamycin biosynthesis - Paenibacillus polymyxa SQR-21
KEGG pathway ppq00525
Class: Metabolism > Biosynthesis of other secondary metabolites
